Reactions with no subsystem in Alteromonas macleodii (part 2 of 2)
Subsystem of MIT1002_PriorityList_SEED_model (C-CoMP-STC/GEM-mit1002), a genome-scale metabolic model of Alteromonas macleodii. It holds 267 reactions and 256 genes.

126. S adenosyl L methionine E prop 1 ene 1 2 3 tricarboxylate 2 O methyltransferase (rxn04016_c0), EC 2.1.1.144
   S-Adenosyl-L-methionine + trans-Aconitate <-> S-Adenosyl-homocysteine + (E)-3-(Methoxycarbonyl)pent-2-enedioate  (cytosol_0)
   Genes: MIT1002_04022 or MIT1002_00360

127. 2-Methyl-3-oxopropanoate:NAD+ oxidoreductase (CoA-propanoylating) (rxn00671_c0), EC 1.2.1.27
   NAD + CoA + 3-Oxo-2-methylpropanoate <-> NADH + CO2 + Propionyl-CoA  (cytosol_0)
   Genes: MIT1002_03326 or MIT1002_03462

128. diacylglycerol kinase (n-C14:1) (rxn08296_c0), EC 2.7.1.107
   ATP + 1,2-Diacyl-sn-glycerol ditetradec-7-enoyl -> ADP + 1,2-ditetradec-7-enoyl-sn-glycerol 3-phosphate  (cytosol_0)
   Genes: MIT1002_00301 or MIT1002_02121

129. NADH dehydrogenase (methylmenaquinone7 & no proton) (rxn13728_c0), EC 1.6.99.3
   NADH + H+ + methylmenaquinone 7 <-> NAD + methymenaquinol 7  (cytosol_0)
   Genes: MIT1002_01785 or MIT1002_03885

130. Gly-Phe aminopeptidase (rxn12846_c0), EC 3.4.11.2
   H2O + Gly-Phe <-> Glycine + L-Phenylalanine  (cytosol_0)
   Genes: MIT1002_02454

131. Gly-Try aminopeptidase (rxn12847_c0), EC 3.4.11.2
   H2O + Gly-Tyr <-> Glycine + L-Tyrosine  (cytosol_0)
   Genes: MIT1002_02454

132. Gly-Cys aminopeptidase (rxn12844_c0), EC 3.4.11.2
   H2O + Gly-Cys <-> Glycine + L-Cysteine  (cytosol_0)
   Genes: MIT1002_02454

133. Gly-Leu aminopeptidase (rxn12845_c0), EC 3.4.11.2
   H2O + Gly-Leu <-> Glycine + L-Leucine  (cytosol_0)
   Genes: MIT1002_02454

134. thiazole phosphate synthesis (rxn09310_c0)
   ATP + L-Tyrosine + L-Cysteine + 1-deoxy-D-xylulose5-phosphate -> H2O + CO2 + PPi + AMP + L-Alanine + 2 H+ + 4-Methyl-5--2-phosphoethyl-thiazole + 4-Hydroxy-benzylalcohol  (cytosol_0)
   Genes: MIT1002_00094

135. N-Acetylmuramoyl-Ala amidohydrolase (rxn02875_c0), EC 3.5.1.28
   H2O + N-Acetylmuramoyl-Ala <-> L-Alanine + N-Acetyl-D-muramoate  (cytosol_0)
   Genes: MIT1002_03138 or MIT1002_03791 or MIT1002_03006

136. N-Acetylmuramoyl-Ala amidohydrolase (rxn14346_c0)
   H2O + N-Acetylmuramoyl-Ala <-> L-Alanine + N-Acetylmuramate  (cytosol_0)
   Genes: MIT1002_03138

137. L phenylalanine tetrahydrobiopterin oxygen oxidoreductase4 hydroxylating (rxn04989_c0), EC 1.14.16.1
   O2 + L-Phenylalanine + Tetrahydrobiopterin -> L-Tyrosine + 4a-Hydroxytetrahydrobiopterin  (cytosol_0)
   Genes: MIT1002_01146

138. 4a-hydroxytetrahydrobiopterin hydro-lyase (rxn03236_c0), EC 4.2.1.96
   4a-Hydroxytetrahydrobiopterin <-> H2O + Dihydrobiopterin  (cytosol_0)
   Genes: MIT1002_01763

139. Branched chain acyl CoA dehydrogenase (rxn02270_c0), EC 1.3.99.12
   FADH2 + Tiglyl-CoA -> FAD + H+ + 2-Methylbutyryl-CoA  (cytosol_0)
   Genes: MIT1002_00722 or MIT1002_02919 or MIT1002_01752 or MIT1002_02276

140. Peptidylproline cis-trans-isomerase (rxn06633_c0), EC 5.2.1.8
   Peptidylproline (omega=180) <-> Peptidylproline (omega=0)  (cytosol_0)
   Genes: MIT1002_03490 or MIT1002_04007 or MIT1002_03923 or MIT1002_02501 or MIT1002_02761 or MIT1002_02740 or MIT1002_02755 or MIT1002_02725 or MIT1002_00688 or MIT1002_00783

141. quinone reductase (rxn10995_c0), EC 1.6.5.2
   NADPH + H+ + Menaquinone6 <-> NADP + Menaquinol6  (cytosol_0)
   Genes: MIT1002_01564

142. quinone reductase (rxn08976_c0), EC 1.6.5.2, 1.6.5.3
   NADH + H+ + 2-Demethylmenaquinone 8 -> NAD + 2-Demethylmenaquinol 8  (cytosol_0)
   Genes: MIT1002_01564

143. reduced riboflavin NAD plus oxidoreductase (rxn08521_c0), EC 1.5.1.30, 1.5.1.41
   NADH + 2 H+ + Riboflavin <-> NAD + Reduced riboflavin  (cytosol_0)
   Genes: MIT1002_03616

144. arsenate reductase (rxn08171_c0)
   2 GSH + H+ + Arsenate <-> H2O + Oxidized glutathione + Arsenite  (cytosol_0)
   Genes: MIT1002_02213 or MIT1002_01439

145. ATP L selenomethione S adenosyltransferase (rxn03264_c0), EC 2.5.1.6
   H2O + ATP + Selenomethionine -> Phosphate + PPi + H+ + Se-Adenosylselenomethionine  (cytosol_0)
   Genes: MIT1002_00860

146. Phosphoenolpyruvate:protein-L-histidine N-pros-phosphotransferase (rxn06200_c0), EC 2.7.3.9
   Phosphoenolpyruvate + Protein histidine <-> Pyruvate + Protein N-pros-phosphohistidine  (cytosol_0)
   Genes: MIT1002_00648

147. 2-Acetolactate pyruvate-lyase (carboxylating) (rxn02185_c0), EC 2.2.1.6
   TPP + ALCTT <-> Pyruvate + 2-Hydroxyethyl-ThPP  (cytosol_0)
   Genes: MIT1002_03780 or MIT1002_00504 or MIT1002_00503

148. (S)-2-Aceto-2-hydroxybutanoate pyruvate-lyase (carboxylating) (rxn03194_c0), EC 2.2.1.6
   2-Oxobutyrate + 2-Hydroxyethyl-ThPP <-> TPP + 2-Aceto-2-hydroxybutanoate  (cytosol_0)
   Genes: MIT1002_03780 or MIT1002_00504 or MIT1002_00503

149. FACOAL150(anteiso) (rxn05248_c0), EC 6.2.1.3
   ATP + CoA + fa4 -> PPi + AMP + fa4coa  (cytosol_0)
   Genes: MIT1002_02539 or MIT1002_02540 or MIT1002_00765 or MIT1002_02363

150. murein D,D-carboxypeptidase (murein5p5p) (periplasm) (rxn08892_c0), EC 3.4.16.4
   H2O + two linked disacharide pentapeptide murein units (uncrosslinked, middle of chain) <-> D-Alanine + two linked disacharide pentapeptide and tetrapeptide murein units (uncrosslinked, middle of chain)  (cytosol_0)
   Genes: MIT1002_01851 or MIT1002_03031

151. murein D,D-carboxypeptidase (murein5p4p) (periplasm) (rxn08893_c0), EC 3.4.16.4
   H2O + two linked disacharide pentapeptide and tetrapeptide murein units (uncrosslinked, middle of chain) <-> D-Alanine + two linked disacharide tetrapeptide murein units (uncrosslinked, middle of chain)  (cytosol_0)
   Genes: MIT1002_01544 or MIT1002_03031 or MIT1002_01904 or MIT1002_01851 or MIT1002_01848

152. murein D,D-carboxypeptidase (murein5px4px4p) (periplasm) (rxn08891_c0), EC 3.4.16.4
   H2O + three disacharide linked murein units (pentapeptide crosslinked tetrapeptide (A2pm->D-ala) tetrapeptide corsslinked tetrapeptide (A2pm->D-ala)) (middle of chain) <-> D-Alanine + three disacharide linked murein units (tetrapeptide crosslinked tetrapeptide (A2pm->D-ala) & tetrapeptide corsslinked tetrapeptide (A2pm->D-ala)) (middle of chain)  (cytosol_0)
   Genes: MIT1002_03031 or MIT1002_01851

153. murein D,D-carboxypeptidase (murein5px4p) (periplasm) (rxn08890_c0), EC 3.4.16.4
   H2O + two disacharide linked murein units, pentapeptide crosslinked tetrapeptide (A2pm->D-ala) (middle of chain) <-> D-Alanine + two disacharide linked murein units, tetrapeptide corsslinked tetrapeptide (A2pm->D-ala) (middle of chain)  (cytosol_0)
   Genes: MIT1002_01904 or MIT1002_03031 or MIT1002_01544 or MIT1002_01851 or MIT1002_01848

154. murein D,D-carboxypeptidase (murein5p3p) (periplasm) (rxn08894_c0), EC 3.4.16.4
   H2O + two linked disacharide pentapeptide and tripeptide murein units (uncrosslinked, middle of chain) <-> D-Alanine + two linked disacharide tetrapeptide and tripeptide murein units (uncrosslinked, middle of chain)  (cytosol_0)
   Genes: MIT1002_01851 or MIT1002_03031

155. murein D,D-endopeptidase (murein4px4p) (periplasm) (rxn08895_c0)
   H2O + two disacharide linked murein units, tetrapeptide corsslinked tetrapeptide (A2pm->D-ala) (middle of chain) <-> two linked disacharide tetrapeptide murein units (uncrosslinked, middle of chain)  (cytosol_0)
   Genes: MIT1002_01544 or MIT1002_01904

156. murein D,D-endopeptidase (murein4px4px4p) (periplasm) (rxn08898_c0)
   H2O + three disacharide linked murein units (tetrapeptide crosslinked tetrapeptide (A2pm->D-ala) & tetrapeptide corsslinked tetrapeptide (A2pm->D-ala)) (middle of chain) <-> three disacharide linked murein units (tetrapeptide crosslinked tetrapeptide (A2pm->D-ala), one uncrosslinked tetrapaptide) (middle of chain)  (cytosol_0)
   Genes: MIT1002_01904 or MIT1002_01544

157. lactate oxidation (rxn08792_c0), EC 1.1.2.3
   L-Lactate + Ubiquinone-8 -> Pyruvate + Ubiquinol-8  (cytosol_0)
   Genes: MIT1002_03297

158. 3-oxoacyl-[acyl-carrier-protein] reductase (n-C14:1) (rxn07989_c0), EC 1.1.1.100
   NADPH + H+ + 3-oxo-cis-myristol-7-eoyl-[acyl-carrier protein] <-> NADP + (R)-3-hydroxy-cis-myristol-7-eoyl-[acyl-carrier protein]  (cytosol_0)
   Genes: MIT1002_01601 or MIT1002_02505

159. tRNA-uridine uracilmutase (rxn06298_c0), EC 5.4.99.12
   tRNA uridine <-> tRNA pseudouridine  (cytosol_0)
   Genes: MIT1002_02529

160. diacylglycerol kinase (n-C16:0) (rxn08297_c0), EC 2.7.1.107
   ATP + 1,2-Diacyl-sn-glycerol dihexadecanoyl -> ADP + 1,2-dihexadecanoyl-sn-glycerol 3-phosphate  (cytosol_0)
   Genes: MIT1002_02121 or MIT1002_00301

161. (3R)-3-Hydroxyacyl-CoA hydro-lyase (rxn06347_c0), EC 4.2.1.17
   (R)-3-Hydroxyacyl-CoA <-> H2O + cis-2,3-Dehydroacyl-CoA  (cytosol_0)
   Genes: MIT1002_01759

162. quinone reductase (rxn08979_c0), EC 1.6.5.2, 1.6.99.6
   NADPH + H+ + 2-Demethylmenaquinone 8 -> NADP + 2-Demethylmenaquinol 8  (cytosol_0)
   Genes: MIT1002_01564

163. isoheptadecanoyl-lipoteichoic acid synthesis (n=24), linked, unsubstituted (rxn10292_c0), EC 2.7.8.12
   24 CDPglycerol + Diglucosyl-1,2 diisoheptadecanoylglycerol <-> 24 CMP + 24 H+ + Isoheptadecanoyllipoteichoic acid (n=24), linked, unsubstituted  (cytosol_0)
   Genes: MIT1002_00031

164. stearoyl-lipoteichoic acid synthesis (n=24), linked, unsubstituted (rxn10291_c0), EC 2.7.8.12
   24 CDPglycerol + Diglucosyl-1,2 distearoylglycerol <-> 24 CMP + 24 H+ + Stearoyllipoteichoic acid (n=24), linked, unsubstituted  (cytosol_0)
   Genes: MIT1002_00031

165. 1,6-anhydrous-N-Acetylmuramate kinase (rxn08136_c0)
   H2O + ATP + 1,6-anhydrous-N-Acetylmuramate -> ADP + MurNAc 6-phosphate  (cytosol_0)
   Genes: MIT1002_01396

166. rxn03282 (rxn03282_c0), EC 1.1.1.1
   NAD + 5beta-Cholestane-3alpha,7alpha,26-triol <-> NADH + H+ + 3alpha,7alpha-Dihydroxy-5beta-cholestan-26-al  (cytosol_0)
   Genes: MIT1002_03255 or MIT1002_00636 or MIT1002_02315

167. RNA transcription (rxn13784_c0)
   -> RNA transcription  (cytosol_0)
   Genes: MIT1002_00733 or MIT1002_01770 or MIT1002_04132

168. Cyclopentanol:NAD+ oxidoreductase (rxn01855_c0), EC 1.1.1.163
   NAD + Cyclopentanol <-> NADH + H+ + Cyclopentanone  (cytosol_0)
   Genes: MIT1002_02748

169. NADH:quinone oxidoreductase (rxn07251_c0), EC 1.6.5.2
   NADH + H+ + Chinone <-> NAD + Quinol  (cytosol_0)
   Genes: MIT1002_01564

170. 3-hydroxyacyl-CoA dehydratase (3-hydroxyoctadecanoyl-CoA) (rxn08413_c0), EC 4.2.1.17
   (S)-3-Hydroxyoctadecanoyl-CoA <-> H2O + (2E)-Octadecenoyl-CoA  (cytosol_0)
   Genes: MIT1002_01759

171. 3-oxoacyl-[acyl-carrier-protein] reductase (n-C12:1) (rxn07987_c0), EC 1.1.1.100
   NADPH + H+ + 3-oxo-cis-dodec-5-enoyl-[acyl-carrier protein] <-> NADP + (R)-3-hydroxy-cis-dodec-5-enoyl-[acyl-carrier protein]  (cytosol_0)
   Genes: MIT1002_01601 or MIT1002_02505

172. aldehyde dehydrogenase (aminoacetaldehyde, NAD) (rxn05735_c0)
   H2O + NAD + Aminoacetaldehyde -> NADH + Glycine + 2 H+  (cytosol_0)
   Genes: MIT1002_00534

173. Acetyl-CoA:maltose O-acetyltransferase (rxn01133_c0), EC 2.3.1.79
   Acetyl-CoA + Maltose -> CoA + Acetyl-maltose  (cytosol_0)
   Genes: MIT1002_01437

174. isotetradecanoyl-lipoteichoic acid synthesis (n=24), linked, unsubstituted (rxn10294_c0), EC 2.7.8.12
   24 CDPglycerol + Diglucosyl-1,2 diisotetradecanoylglycerol <-> 24 CMP + 24 H+ + Isotetradecanoyllipoteichoic acid (n=24), linked, unsubstituted  (cytosol_0)
   Genes: MIT1002_00031

175. Secondary_alcohol:NAD+ oxidoreductase (rxn05872_c0), EC 1.1.1.1
   NAD + Secondary alcohol <-> NADH + H+ + Ketone  (cytosol_0)
   Genes: MIT1002_03255 or MIT1002_00636 or MIT1002_02315

176. GTP GTP guanylyltransferase (rxn07846_c0), EC 2.7.7.65
   2 GTP -> 2 PPi + 2 H+ + cdiGMP  (cytosol_0)
   Genes: MIT1002_01584 or MIT1002_03133 or MIT1002_03504 or MIT1002_01568

177. cyclic bis(3->5')diguanylate 3-guanylylhydrolase (rxn14146_c0), EC 3.1.4.52
   H2O + cdiGMP <-> H+ + 5'-Phosphoguanylyl(3'->5')guanosine  (cytosol_0)
   Genes: MIT1002_01697 or MIT1002_03679 or MIT1002_03678 or MIT1002_03697

178. FACOAL170(anteiso) (rxn05251_c0), EC 6.2.1.3
   ATP + CoA + fa12 -> PPi + AMP + fa12coa  (cytosol_0)
   Genes: MIT1002_00765 or MIT1002_02540 or MIT1002_02539 or MIT1002_02363

179. Protein biosynthesis (rxn13782_c0)
   -> Protein biosynthesis  (cytosol_0)
   Genes: MIT1002_04133 or MIT1002_00384 or MIT1002_03731 or MIT1002_03600 or MIT1002_00386 or MIT1002_03594 or MIT1002_02745 or MIT1002_00392 or MIT1002_00389 or MIT1002_00812 or MIT1002_03599 or MIT1002_01308 or MIT1002_01605 or MIT1002_03596 or MIT1002_03601 or MIT1002_03597 or MIT1002_03588 or MIT1002_00391 or MIT1002_00813 or MIT1002_03587 or MIT1002_01606 or MIT1002_01311 or MIT1002_00390 or MIT1002_00581 or MIT1002_00385 or MIT1002_01004 or MIT1002_03595 or MIT1002_03736 or MIT1002_03735 or MIT1002_00383 or MIT1002_03818 or MIT1002_00393 or MIT1002_00388 or MIT1002_03584 or MIT1002_00387 or MIT1002_03816 or MIT1002_00580 or MIT1002_03593 or MIT1002_00737 or MIT1002_01775 or MIT1002_03592 or MIT1002_03730

180. Formyl-L-methionyl peptide amidohydrolase (rxn06947_c0), EC 3.5.1.88, EC-3.5.1.88
   H2O + Formyl-L-methionyl peptide <-> Formate + H+ + Methionyl peptide  (cytosol_0)
   Genes: MIT1002_00020

181. N-benzylformamide amidohydrolase (rxn05055_c0), EC 3.5.1.91
   H2O + N-Benzylformamide <-> Formate + Benzylamine  (cytosol_0)
   Genes: MIT1002_03448

182. flavodoxin reductase (NADPH) (rxn08519_c0), EC 1.18.1.2
   NADPH + H+ + flavodoxin (oxidized) <-> NADP + flavodoxin (reduced)  (cytosol_0)
   Genes: MIT1002_02652

183. polyphosphate kinase (rxn09176_c0), EC 2.7.4.1
   ATP + Phosphate <-> ADP + PPi  (cytosol_0)
   Genes: MIT1002_00872

184. 6-(2-Amino-2-carboxyethyl)-7,8-dioxo-7,8-dihydroquinoline-2,4- (rxn05086_c0), EC 1.3.3.11
   3 O2 + 6-(2-Amino-2-carboxyethyl)-7,8-dioxo-7,8-dihydroquinoline-2,4- dicarboxylate -> 2 H2O + 2 H2O2 + H+ + Pyrroloquinoline-quinone  (cytosol_0)
   Genes: MIT1002_03287

185. rxn03431 (rxn03431_c0), EC 1.1.2.8
   PQQH2 + 2-Propyn-1-al <-> Pyrroloquinoline-quinone + NA 1986  (cytosol_0)
   Genes: MIT1002_01197 or MIT1002_03279

186. aldehyde dehydrogenase (glyoxylate, NAD) (rxn05734_c0)
   H2O + NAD + Glyoxalate <-> NADH + 2 H+ + Oxalate  (cytosol_0)
   Genes: MIT1002_00534

187. Dinucleotide nucleotidohydrolase (rxn05763_c0), EC 3.6.1.9
   H2O + Dinucleotide <-> 2 Mononucleotide  (cytosol_0)
   Genes: MIT1002_00223

188. isohexadecanoyl-Diacylglycerol kinase (rxn10258_c0), EC 2.7.1.107
   ATP + 1,2-Diisohexadecanoyl-sn-glycerol -> ADP + 1,2-diisohexadecanoyl-sn-glycerol 3-phosphate  (cytosol_0)
   Genes: MIT1002_02121 or MIT1002_00301

189. Lysophospholipase L2 (2-acylglycerophosphoglycerol, n-C14:1) (rxn08847_c0), EC 3.1.1.5
   H2O + 2-Acyl-sn-glycero-3-phosphoglycerol tetradec-7-enoyl -> H+ + Glycerophosphoglycerol + tetradecenoate  (cytosol_0)
   Genes: MIT1002_01302 or MIT1002_00479

190. diacylglycerol kinase (n-C18:0) (rxn08299_c0), EC 2.7.1.107
   ATP + 1,2-Diacyl-sn-glycerol dioctadecanoyl -> ADP + 1,2-dioctadecanoyl-sn-glycerol 3-phosphate  (cytosol_0)
   Genes: MIT1002_02121 or MIT1002_00301

191. 3-oxoacyl-[acyl-carrier-protein] reductase (n-C18:1) (rxn07993_c0), EC 1.1.1.100
   NADPH + H+ + 3-oxo-cis-vacc-11-enoyl-[acyl-carrier protein] <-> NADP + (R)-3-hydroxy-cis-vacc-11-enoyl-[acyl-carrier protein]  (cytosol_0)
   Genes: MIT1002_01601 or MIT1002_02505

192. 3-oxoacyl-[acyl-carrier-protein] reductase (n-C4:0) (rxn07994_c0), EC 1.1.1.100
   NADPH + Acetoacetyl-ACP <-> NADP + (R)-3-Hydroxyacyl-[acyl-carrier protein]  (cytosol_0)
   Genes: MIT1002_02505 or MIT1002_01601

193. alpha-amylase (rxn09952_c0), EC 3.2.1.1
   Starch <-> Dextrin  (cytosol_0)
   Genes: MIT1002_02623 or MIT1002_02314

194. UDPglucosamine 4-epimerase (rxn02737_c0), EC 5.1.3.16
   UDP-glucosamine <-> UDP-galactosamine  (cytosol_0)
   Genes: MIT1002_03425 or MIT1002_04156

195. ATP:D-fructose 6-phosphotransferase (rxn00547_c0), EC 2.7.1.1, 2.7.1.4
   ATP + D-Fructose -> ADP + H+ + D-fructose-6-phosphate  (cytosol_0)
   Genes: MIT1002_03770

196. teichuronic acid (n=45), unlinked, GalNAc-GlcA repeated (rxn09996_c0)
   45 UDPglucuronate + 45 UDP-N-acetyl-D-galactosamine <-> 45 UDP + 45 UMP + teichuronic acid (GlcA + GalNac, 45 repeating unit)  (cytosol_0)
   Genes: MIT1002_02859 or MIT1002_01625

197. UDPglucose:gibberellin 2-O-beta-D-glucosyltransferase (rxn02614_c0), EC 2.4.1.176
   UDP-glucose + Gibberellin <-> UDP + Gibberellin 2-O-beta-D-glucoside  (cytosol_0)
   Genes: MIT1002_02285

198. rxn04132 (rxn04132_c0)
   H2O + 5-Hydroxyisourate -> CO2 + H+ + (R)-Allantoin  (cytosol_0)
   Genes: unknown gene

199. nitric oxide, NAD(P)H2:oxygen oxidoreductase (rxn03990_c0), EC 1.14.12.17
   NADH + 2 O2 + 2 NO -> NAD + H+ + 2 Nitrate  (cytosol_0)
   Genes: MIT1002_03244 or MIT1002_00268

200. Nitrite:(acceptor) oxidoreductase (rxn14173_c0), EC 1.7.99.4
   H2O + Nitrite + 2 Cytochrome c3+ <-> 2 H+ + 2 Cytochrome c2+ + Nitrate  (cytosol_0)
   Genes: MIT1002_00700

201. Ferrocytochrome-c:oxygen oxidoreductase (rxn00058_c0), EC 1.7.2.1, 1.9.3.1
   O2 + 4 H+ + 4 Cytochrome c2+ -> 2 H2O + 4 Cytochrome c3+  (cytosol_0)
   Genes: MIT1002_04035 or MIT1002_02129 or MIT1002_04034 or MIT1002_04032 or MIT1002_04151

202. Ferrocytochrome-c:hydrogen-peroxide oxidoreductase (rxn00014_c0), EC 1.11.1.5
   H2O2 + 2 H+ + 2 Cytochrome c2+ <-> 2 H2O + 2 Cytochrome c3+  (cytosol_0)
   Genes: MIT1002_00927

203. L-Lactate dehydrogenase (menaquinone) (rxn08793_c0), EC 1.1.2.3
   L-Lactate + Menaquinone 8 -> Pyruvate + Menaquinol 8  (cytosol_0)
   Genes: MIT1002_03297

204. butanoate:NAD+ delta2-oxidoreductase (rxn01237_c0), EC 1.3.1.31
   NAD + Butyrate <-> NADH + H+ + 2-Butenoate  (cytosol_0)
   Genes: MIT1002_02201

205. Enoyl CoA hydratase (rxn11152_c0), EC 4.2.1.17
   H2O + H+ + Methacrylyl-CoA <-> 3-Hydroxyisobutyryl-CoA  (cytosol_0)
   Genes: MIT1002_01759

206. ATP:viomycin O-phosphotransferase (rxn02576_c0), EC 2.7.1.103
   ATP + Viomycin -> ADP + H+ + O-Phosphoviomycin  (cytosol_0)
   Genes: MIT1002_02121

207. Protein-glutamine:amine gamma-glutamyltransferase (rxn06546_c0), EC 2.3.2.13
   H+ + Alkylamine + Protein glutamine <-> NH3 + Protein N5-alkylglutamine  (cytosol_0)
   Genes: MIT1002_01530

208. Se-Adenosylselenohomocysteine hydrolase (rxn03378_c0), EC 3.3.1.1
   H2O + Se-Adenosylselenohomocysteine <-> Adenosine + Selenohomocysteine  (cytosol_0)
   Genes: MIT1002_02555 or MIT1002_02554

209. anteisopentadecanoyl-lipoteichoic acid synthesis (n=24), linked, unsubstituted (rxn10296_c0), EC 2.7.8.12
   24 CDPglycerol + Diglucosyl-1,2 dianteisopentadecanoylglycerol <-> 24 CMP + 24 H+ + Anteisopentadecanoyllipoteichoic acid (n=24), linked, unsubstituted  (cytosol_0)
   Genes: MIT1002_00031

210. anteisoheptadecanoyl-lipoteichoic acid synthesis (n=24), linked, unsubstituted (rxn10293_c0), EC 2.7.8.12
   24 CDPglycerol + Diglucosyl-1,2 dianteisoheptadecanoylglycerol <-> 24 CMP + 24 H+ + Anteisoheptadecanoyllipoteichoic acid (n=24), linked, unsubstituted  (cytosol_0)
   Genes: MIT1002_00031

211. Lysophospholipase L2 (2-acylglycerophosphoethanolamine, n-C14:1) (rxn08840_c0), EC 3.1.1.5
   H2O + 2-Acyl-sn-glycero-3-phosphoethanolamine tetradec-7-enoyl -> H+ + Glycerophosphoethanolamine + tetradecenoate  (cytosol_0)
   Genes: MIT1002_01302 or MIT1002_00479

212. ATP:[isocitrate dehydrogenase (NADP+)] phosphotransferase (rxn06680_c0), EC 2.7.11.5
   ATP + [Isocitrate dehydrogenase (NADP+)] -> ADP + [Isocitrate dehydrogenase (NADP+)] phosphate  (cytosol_0)
   Genes: MIT1002_03096

213. DNA-6-O-methylguanine:protein-L-cysteine S-methyltransferase (rxn06647_c0), EC 2.1.1.63
   Protein L-cysteine + DNA containing 6-O-methylguanine <-> Protein S-methyl-L-cysteine + DNA containing guanine  (cytosol_0)
   Genes: MIT1002_03902

214. L-serine:NADP+ 3-oxidoreductase (rxn04137_c0), EC 1.1.1.276
   NADP + L-Serine <-> NADPH + H+ + 2-Aminomalonate semialdehyde  (cytosol_0)
   Genes: MIT1002_02685

215. FACOAL140(ISO) (rxn05247_c0), EC 6.2.1.3
   ATP + CoA + fa1 -> PPi + AMP + fa1coa  (cytosol_0)
   Genes: MIT1002_02540 or MIT1002_02539 or MIT1002_00765 or MIT1002_02363

216. digallate acylhydrolase (rxn00040_c0), EC 3.1.1.20
   H2O + Digallate <-> H+ + 2 Gallate  (cytosol_0)
   Genes: MIT1002_02468

217. ATP:cellobiose 6-phosphotransferase (rxn01049_c0), EC 2.7.1.85
   ATP + CELB -> ADP + H+ + cellobiose 6-phoshate  (cytosol_0)
   Genes: MIT1002_02747

218. ribonucleoside-diphosphate reductase (UDP) (glutaredoxin) (rxn09234_c0)
   UDP + glutaredoxin (reduced) <-> H2O + dUDP + glutaredoxin (oxidized)  (cytosol_0)
   Genes: MIT1002_00487

219. phosphoadenylyl-sulfate reductase (glutaredoxin) (rxn09069_c0), EC 1.8.4.8
   3-phosphoadenylylsulfate + glutaredoxin (reduced) <-> Adenosine 3-5-bisphosphate + H+ + Sulfite + glutaredoxin (oxidized)  (cytosol_0)
   Genes: MIT1002_00487

220. Adenosine 3 5 bisphosphate 3 phosphohydrolase (rxn00137_c0), EC 3.1.3.7
   H2O + Adenosine 3-5-bisphosphate -> Phosphate + AMP  (cytosol_0)
   Genes: MIT1002_01272 or MIT1002_01431 or MIT1002_03993

221. ribonucleoside-diphosphate reductase (GDP) (glutaredoxin) (rxn09232_c0)
   GDP + glutaredoxin (reduced) <-> H2O + dGDP + glutaredoxin (oxidized)  (cytosol_0)
   Genes: MIT1002_00487

222. Diisopropyl-fluorophosphate fluorohydrolase (rxn01118_c0), EC 3.1.8.2
   H2O + Isoflurophate <-> 2 H+ + F- + Diisopropyl phosphate  (cytosol_0)
   Genes: MIT1002_00739

223. nitric oxide, NADPH2:oxygen oxidoreductase (rxn03991_c0), EC 1.14.12.17
   NADPH + 2 O2 + 2 NO -> NADP + H+ + 2 Nitrate  (cytosol_0)
   Genes: MIT1002_03244 or MIT1002_00268

224. 3-oxoacyl-[acyl-carrier-protein] reductase (n-C16:1) (rxn07991_c0), EC 1.1.1.100
   NADPH + H+ + 3-oxo-cis-palm-9-eoyl-[acyl-carrier protein] <-> NADP + (R)-3-hydroxy-cis-palm-9-eoyl-[acyl-carrier protein]  (cytosol_0)
   Genes: MIT1002_01601 or MIT1002_02505

225. Glycerone phosphate phosphohydrolase (alkaline optimum) (rxn00743_c0), EC 3.1.3.1, 3.1.3.2
   H2O + Glycerone-phosphate -> Phosphate + Glycerone  (cytosol_0)
   Genes: MIT1002_00601 or MIT1002_02422 or MIT1002_03051

226. FACOAL170(ISO) (rxn05252_c0), EC 6.2.1.3
   ATP + CoA + fa11 -> PPi + AMP + fa11coa  (cytosol_0)
   Genes: MIT1002_00765 or MIT1002_02539 or MIT1002_02540 or MIT1002_02363

227. 1,4-alpha-glucan branching enzyme (rxn09399_c0), EC 2.4.1.18
   Amylose <-> Glycogen  (cytosol_0)
   Genes: MIT1002_01960

228. 1,4-alpha-glucan branching enzyme (glycogen -> bglycogen) (rxn08605_c0), EC 2.4.1.18
   Glycogen <-> branching glycogen  (cytosol_0)
   Genes: MIT1002_01960

229. isopentadecanoyl-lipoteichoic acid synthesis (n=24), linked, unsubstituted (rxn10295_c0), EC 2.7.8.12
   24 CDPglycerol + Diglucosyl-1,2 diisopentadecanoylglycerol <-> 24 CMP + 24 H+ + Isopentadecanoyllipoteichoic acid (n=24), linked, unsubstituted  (cytosol_0)
   Genes: MIT1002_00031

230. Lysophospholipase L1 (2-acylglycerophosphoethanolamine, n-C18:0) (periplasm) (rxn08808_c0), EC 3.1.1.5
   H2O + H+ + L-2-Lysophosphatidylethanolamine -> Glycerophosphoethanolamine + ocdca  (cytosol_0)
   Genes: MIT1002_00479 or MIT1002_01302

231. beta D fructose 2 6 bisphosphate 2 phosphohydrolase (rxn00550_c0), EC 3.1.3.46
   H2O + D-Fructose 2,6-bisphosphate -> Phosphate + 2 H+ + D-fructose-6-phosphate  (cytosol_0)
   Genes: MIT1002_00704 or MIT1002_00703 or MIT1002_00713 or MIT1002_00705

232. FACOAL150(ISO) (rxn05249_c0), EC 6.2.1.3
   ATP + CoA + fa3 -> PPi + AMP + fa3coa  (cytosol_0)
   Genes: MIT1002_02363 or MIT1002_00765 or MIT1002_02539 or MIT1002_02540

233. L-Histidinol:NAD+ oxidoreductase (rxn00859_c0), EC 1.1.1.23
   H2O + 2 NAD + L-Histidinol <-> 2 NADH + 3 H+ + L-Histidine  (cytosol_0)
   Genes: MIT1002_02633

234. Lysophospholipase L2 (2-acylglycerophosphotidate, n-C14:1) (rxn08819_c0), EC 3.1.1.5
   H2O + 2-tetradec-7-enoyl-sn-glycerol 3-phosphate -> 2 H+ + Glycerol-3-phosphate + tetradecenoate  (cytosol_0)
   Genes: MIT1002_01302 or MIT1002_00479

235. diacylglycerol kinase (n-C12:0) (rxn08294_c0), EC 2.7.1.107
   ATP + 1,2-Diacyl-sn-glycerol didodecanoyl -> ADP + 1,2-didodecanoyl-sn-glycerol 3-phosphate  (cytosol_0)
   Genes: MIT1002_00301 or MIT1002_02121

236. Aminoacyl-tRNA aminoacylhydrolase (rxn06624_c0), EC 3.1.1.29
   H2O + N-Substituted aminoacyl-tRNA <-> H+ + tRNA + N-Substituted amino acid  (cytosol_0)
   Genes: MIT1002_03877 or MIT1002_01505

237. 3-oxoacyl-[acyl-carrier-protein] reductase (n-C18:0) (rxn07992_c0), EC 1.1.1.100
   NADPH + H+ + 3-Oxooctadecanoyl-[acyl-carrier protein] <-> NADP + R-3-Hydroxyoctadecanoyl-acyl-carrierprotein-  (cytosol_0)
   Genes: MIT1002_01601 or MIT1002_02505

238. myristoyl-lipoteichoic acid synthesis (n=24), linked, unsubstituted (rxn10290_c0), EC 2.7.8.12
   24 CDPglycerol + Diglucosyl-1,2 dimyristoylglycerol <-> 24 CMP + 24 H+ + Myristoyllipoteichoic acid (n=24), linked, unsubstituted  (cytosol_0)
   Genes: MIT1002_00031

239. quinone reductase (rxn05747_c0), EC 1.6.5.2, 1.6.5.3
   NADH + H+ + Menaquinone 7 <-> NAD + mql7  (cytosol_0)
   Genes: MIT1002_01564

240. CDP-glycerol:poly(glycerophosphate) glycerophosphotransferase (rxn10192_c0), EC 2.7.8.12
   45 CDPglycerol + N-Acetyl-beta-D-mannosaminyl-1,4-N-acetyl-D- glucosaminyldiphosphoundecaprenol <-> 45 CMP + 45 H+ + Prenol-45n teichoic acid  (cytosol_0)
   Genes: MIT1002_00031

241. rxn04133 (rxn04133_c0)
   H2O + 5-Hydroxyisourate -> CO2 + H+ + Allantoin  (cytosol_0)
   Genes: unknown gene

242. palmitoyl-lipoteichoic acid synthesis (n=24), linked, unsubstituted (rxn10289_c0), EC 2.7.8.12
   24 CDPglycerol + Diglucosyl-1,2 dipalmitoylglycerol <-> 24 CMP + 24 H+ + Palmitoyllipoteichoic acid (n=24), linked, unsubstituted  (cytosol_0)
   Genes: MIT1002_00031

243. ATP:N-acyl-D-mannosamine 6-phosphotransferase (rxn06206_c0), EC 2.7.1.60
   ATP + N-Acyl-D-mannosamine -> ADP + N-Acyl-D-mannosamine 6-phosphate  (cytosol_0)
   Genes: MIT1002_03771

244. Complex I dehydrogenase (rxn09523_c0), EC 1.6.5.2, 1.6.5.3, 1.6.5.9
   NADH + H+ + Ubiquinone-6 <-> NAD + Ubiquinol-6  (cytosol_0)
   Genes: MIT1002_01564

245. polyphosphate kinase (rxn00104_c0), EC 2.7.4.1
   ATP + PPi + H+ <-> ADP + Triphosphate  (cytosol_0)
   Genes: MIT1002_00872

246. Triphosphate phosphohydrolase (rxn00106_c0), EC 3.6.1.1, 3.6.1.25
   H2O + Triphosphate -> Phosphate + PPi + 2 H+  (cytosol_0)
   Genes: MIT1002_00644

247. diacylglycerol kinase (n-C14:0) (rxn08295_c0), EC 2.7.1.107
   ATP + 1,2-Diacyl-sn-glycerol ditetradecanoyl -> ADP + 1,2-ditetradecanoyl-sn-glycerol 3-phosphate  (cytosol_0)
   Genes: MIT1002_00301 or MIT1002_02121

248. 4-(phosphonooxy)threonine:NAD oxidoreductase (rxn11663_c0), EC 1.1.1.262
   NAD + 4-(Phosphonooxy)-threonine -> NADH + CO2 + 3-Amino-2-oxopropyl phosphate  (cytosol_0)
   Genes: MIT1002_00782

249. diacylglycerol kinase (n-C16:1) (rxn08298_c0), EC 2.7.1.107
   ATP + 1,2-Diacyl-sn-glycerol dihexadec-9-enoyl -> ADP + 1,2-dihexadec-9-enoyl-sn-glycerol 3-phosphate  (cytosol_0)
   Genes: MIT1002_00301 or MIT1002_02121

250. oxalate aminohydrolase (rxn25636_c0), EC 3.5.1.-, 3.5.1.126
   H2O + Oxamate -> NH3 + Oxalate  (cytosol_0)
   Genes: MIT1002_01594

251. 4 amino 4 deoxy alpha L arabinopyranosyl ditrans octacis undecaprenyl phosphate lipid IVA 4 amino 4 deoxy beta L arabinopyranosyltransferase (rxn16615_c0), EC 2.4.2.43
   Lipid IV(A) + Undecaprenyl phosphate alpha-L-Ara4N <-> (2Z,6Z,10Z,14Z,18Z,22Z,26Z,30Z,34E,38E)-3,7,11,15,19,23,27,31,35,39,43-undecamethyltetratetraconta-2,6,10,14,18,22,26,30,34,38,42-undecaen-1-yl phosphate + Lipid IIA  (cytosol_0)
   Genes: MIT1002_00803 or MIT1002_00303

252. 4-amino-4-deoxy-alpha-L-arabinopyranosyl ditrans,octacis-undecaprenyl phosphate:KDO2-lipid A 4-amino-4-deoxy-alpha-L-arabinopyranosyltransferase (rxn16623_c0), EC 2.4.2.43
   kdo2-lipid a + Undecaprenyl phosphate alpha-L-Ara4N <-> (2Z,6Z,10Z,14Z,18Z,22Z,26Z,30Z,34E,38E)-3,7,11,15,19,23,27,31,35,39,43-undecamethyltetratetraconta-2,6,10,14,18,22,26,30,34,38,42-undecaen-1-yl phosphate + alpha-Kdo-(2->4)-alpha-Kdo-(2->6)-[4-P-L-Ara4N]-lipid A  (cytosol_0)
   Genes: MIT1002_00803 or MIT1002_00303

253. rxn45276_c0, EC 1.1.1.103
   NAD + L-Threonine <-> NADH + CO2 + Aminoacetone  (cytosol_0)
   Genes: MIT1002_01689

254. RXN-13329 (rxn23589_c0)
   NH3 + Glyoxalate -> H2O + Iminoglycine  (cytosol_0)
   Genes: unknown gene

255. enterobactin Fe(III) binding (spontaneous) (rxn08502_e0)
   Enterobactin + fe3 -> Fe-enterochlin  (extracellular_0)
   Genes: unknown gene

256. Ferredoxin:NADP+ oxidoreductase (rxn05937_c0), EC 1.18.1.2
   NADP + H+ + Reducedferredoxin -> NADPH + Oxidizedferredoxin  (cytosol_0)
   Genes: MIT1002_02652

257. Ferredoxin:NAD oxidoreductase (rxn06990_c0), EC 1.18.1.3
   NAD + H+ + Reducedferredoxin <-> NADH + Oxidizedferredoxin  (cytosol_0)
   Genes: MIT1002_04155

258. Ferredoxin:NADP+ oxidoreductase (rxn14159_c0), EC 1.18.1.2
   NADPH + 2 Oxidizedferredoxin -> NADP + H+ + 2 Reducedferredoxin  (cytosol_0)
   Genes: MIT1002_02652

259. O3 acetyl L serine thiosulfate 2 amino 2 carboxyethyltransferase reducing L cysteine forming (rxn05733_c0), EC 2.5.1.47, 2.5.1.49
   H2S2O3 + O-Acetyl-L-serine + trdrd -> Acetate + H+ + Sulfite + L-Cysteine + trdox  (cytosol_0)
   Genes: MIT1002_01201 or MIT1002_02237 or MIT1002_02266

260. peptide L methionine thioredoxin disulfide S oxidoreductase L methionine S S oxide forming (rxn06595_c0), EC 1.8.4.11
   H2O + trdox + Peptide-L-methionine <-> trdrd + Peptide-L-methionine (S)-S-oxide  (cytosol_0)
   Genes: MIT1002_03429 or MIT1002_03071

261. peptide-methionine:thioredoxin-disulfide S-oxidoreductase (rxn07438_c0), EC 1.8.4.12
   H2O + trdox + Peptide-L-methionine <-> trdrd + Peptide-L-methionine (R)-S-oxide  (cytosol_0)
   Genes: MIT1002_02396

262. L-methionine:thioredoxin-disulfide S-oxidoreductase (rxn07437_c0), EC 1.8.4.11, 1.8.4.13
   H2O + L-Methionine + trdox <-> trdrd + L-Methionine (S)-S-oxide  (cytosol_0)
   Genes: MIT1002_03071 or MIT1002_03429

263. hydrogen peroxide reductase (thioredoxin) (rxn09296_c0), EC 1.11.1.-
   H2O2 + trdrd -> 2 H2O + trdox  (cytosol_0)
   Genes: MIT1002_00516 or MIT1002_01306 or MIT1002_00529 or MIT1002_02212

264. biotin-carboxyl-carrier-protein:carbon-dioxide ligase (ADP-forming) (rxn06672_c0), EC 6.3.4.14
   ATP + H2CO3 + Holo-[carboxylase] -> ADP + Phosphate + H+ + Carboxybiotin-carboxyl-carrier protein  (cytosol_0)
   Genes: MIT1002_03943

265. Acetyl-CoA:carbon-dioxide ligase (ADP-forming) (rxn06673_c0), EC 6.4.1.2
   Acetyl-CoA + Carboxybiotin-carboxyl-carrier protein -> Malonyl-CoA + Holo-[carboxylase]  (cytosol_0)
   Genes: MIT1002_01019 or MIT1002_02528

266. Protein-tyrosine-phosphate phosphohydrolase (rxn06182_c0), EC 3.1.3.48
   H2O + Protein tyrosine phosphate -> Phosphate + H+ + Protein tyrosine  (cytosol_0)
   Genes: MIT1002_01384 or MIT1002_01613

267. ATP:[protein]-L-tyrosine O-phosphotransferase (receptor-type) (rxn06181_c0), EC 2.7.10.1, 2.7.10.2, 2.7.12.1
   ATP + Protein tyrosine -> ADP + Protein tyrosine phosphate  (cytosol_0)
   Genes: MIT1002_02378